Reactions with no subsystem in Neisseria bacilliformis
Subsystem of Neisseria bacilliformis 914 NLAC 0 29744 674333 (ModelSEED/AGORA2_models), a genome-scale metabolic model of Neisseria bacilliformis. It holds 7 reactions and 9 genes.

- 2-Carboxy-2,5-dihydro-5-oxofuran-2-acetate + H+ => 5-Oxo-4,5-dihydrofuran-2-acetate + CO2 in the cytoplasm. 4-carboxymuconolactone decarboxylase (EC 4.1.1.44), encoded by ADE87_RS07005 or ADE87_RS10310.
- NADP+ + Protein dithiol <=> H+ + NADPH + Protein disulfide in the cytoplasm. NADPH protein-disulfide oxidoreductase, encoded by ADE87_RS09340.
- Glycerol 3-phosphate + Stearoyl-CoA (n-C18:0CoA) => 1-octadecanoyl-sn-glycerol 3-phosphate + CoA in the cytoplasm. Stearoyl-glycerol-3-phosphate O-acyltransferase, encoded by ADE87_RS09630 and ADE87_RS03400.
- Formamidopyrimidine nucleoside triphosphate + H2O => 2,5-Diaminopyrimidine nucleoside triphosphate + Formate + H+ in the cytoplasm. Formamidopyrimidine Nucleoside Triphosphate 7, 8-8, 9-Dihydrolase (EC 3.5.4.16), encoded by ADE87_RS01240.
- 0.0079397 10-Formyltetrahydrofolate + 0.0079397 2-Demethylmenaquinone 8 + 0.0079397 5-Methyltetrahydrofolate + 0.0079397 acyl carrier protein + 0.0018061 Peptidoglycan polymer (n subunits) + 0.0079397 Adenosylcobalamin + 0.26756 L-alanine + 0.0079397 S-Adenosyl-L-methionine + 0.1934 L-arginine + 0.14833 L-asparagine + 0.14833 L-aspartate + 41.2914 ATP + 0.0079397 calcium(2+) + 0.0079397 Chloride + 0.0085871 cardiolipin (tetraoctadecanoyl, n-C18:0) + 0.0085871 cardiolipin (14-methyl-hexadecanoyl, anteiso-C17) + 0.0085871 cardiolipin (15-methyl-hexadecanoyl, iso-C17) + 0.0079397 CoA + 0.0079397 Co2+ + 0.025039 core oligosaccharide lipid A + 0.026124 CTP + 0.0079397 Cu2+ + 0.056954 L-cysteine + 0.010802 dATP + 0.016069 dCTP + 0.016069 dGTP + DNA replication + 0.02504 dTDP-L-rhamnose + 0.010802 dTTP + 0.0079397 FAD + 0.0079397 Fe2+ + 0.0079397 Fe3+ + 0.261 L-glutamine + 0.261 L-glutamate + 0.40933 Glycine + 0.0079397 Reduced glutathione + 0.042403 GTP + 41.257 H+ + 0.081948 L-histidine + 0.27043 L-isoleucine + 0.0079397 potassium + 0.02504 KDO(2)-lipid IV(A) with laurate + 0.34746 L-leucine + 0.3237 L-lysine + 0.1135 L-methionine + 0.0079397 magnesium + 0.0079397 Mn2+ + 0.0079397 Menaquinone 8 + 0.0079397 NAD+ + 0.0079397 NADP+ + 0.0085871 phosphatidylethanolamine (dioctadecanoyl, n-C18:0) + 0.0085871 Phosphatidylethanolamine (14-methyl-hexadecanoyl, anteiso-C17) + 0.0085871 Phosphatidylethanolamine (15-methyl-hexadecanoyl, iso-C17) + 0.0085871 Phosphatidylglycerol (dioctadecanoyl, n-C18:0) + 0.0085871 Phosphatidylglycerol (14-methyl-hexadecanoyl, anteiso-C17) + 0.0085871 Phosphatidylglycerol (15-methyl-hexadecanoyl, iso-C17) + 0.17619 L-phenylalanine + 0.0079397 Protoheme + 0.16103 L-proline + Protein biosynthesis + 0.0079397 Putrescine + 0.0079397 Pyridoxal 5-phosphate + 0.0079397 Ubiquinone-8 + 0.0079397 Riboflavin + RNA transcription + 0.21675 L-serine + 0.0079397 Siroheme + 0.0079397 sulfate + 0.0079397 Spermidine + 0.0079397 5,6,7,8-Tetrahydrofolate + 0.0079397 Thiamine diphosphate + 0.18684 L-threonine + 0.054496 L-tryptophan + 0.11104 L-tyrosine + 0.0018061 Undecaprenyl diphosphate + 0.028225 UTP + 0.30772 L-valine + 0.0079397 Zinc => 0.0072242 Peptidoglycan polymer (n-1 subunits) + 41.257 ADP + 0.0079397 apoprotein + Produced biomass + 0.0079397 Cobinamide + 0.0079397 5,6-Dimethylbenzimidazole + 45.354 H2O + 41.2491 phosphate + 0.18489 Diphosphate in the cytoplasm. bio1, no gene assigned.
- O-Acetyl-L-homoserine + Reduced thioredoxin + thiosulfate(2-) <=> Acetate + H+ + L-homocysteine + Sulfite + Oxidized thioredoxin in the cytoplasm. O-Acetyl-L-homoserine acetate-lyase (EC 2.5.1.49), encoded by ADE87_RS07335 or ADE87_RS10830.
- H2O + Peptide-L-methionine + Oxidized thioredoxin <=> Peptide-L-methionine (R)-S-oxide + Reduced thioredoxin in the cytoplasm. Peptide-methionine thioredoxin-disulfide S-oxidoreductase, encoded by ADE87_RS01845.

Genes: ADE87_RS07335, ADE87_RS10830, ADE87_RS07005, ADE87_RS10310, ADE87_RS09340, ADE87_RS09630, ADE87_RS03400, ADE87_RS01845, ADE87_RS01240